De Novo Triacylglycerol Biosynthesis TG(a-25:0/14:0/i-20:0) (SMP0103414, PW104454)

Organism: Mus musculus
Category: Metabolic
Propagated by homology from PW039751

Reactions and transport:
1. NADH + Dihydroxyacetone phosphate + Hydrogen Ion => NAD + Glycerol 3-phosphate; enzyme: Glycerol-3-phosphate dehydrogenase [NAD(+)], cytoplasmic (Gpd1)
2. Anteisopentacosanoyl-CoA + Glycerol 3-phosphate => Coenzyme A + LPA(a-25:0/0:0); enzyme: Glycerol-3-phosphate acyltransferase 1, mitochondrial (Gpam)
3. Transport: LPA(a-25:0/0:0) [Mitochondrial Outer Membrane] => LPA(a-25:0/0:0) [Endoplasmic Reticulum Membrane]
4. LPA(a-25:0/0:0) + Tetradecanoyl-CoA => Coenzyme A + PA(a-25:0/14:0); enzyme: 1-acyl-sn-glycerol-3-phosphate acyltransferase beta (Agpat2)
5. Water + PA(a-25:0/14:0) => DG(a-25:0/14:0/0:0) + Phosphate; enzyme: Phosphatidate phosphatase LPIN1 (Lpin1)
6. Isoeicosanoyl-CoA + DG(a-25:0/14:0/0:0) => Coenzyme A + TG(a-25:0/14:0/i-20:0); enzyme: Diacylglycerol O-acyltransferase 1 (Dgat1)

Linked pathways:
Glycolysis via Dihydroxyacetone phosphate

Proteins:
Diacylglycerol O-acyltransferase 1 (Dgat1, Q9Z2A7); Glycerol-3-phosphate acyltransferase 1, mitochondrial (Gpam, Q61586); Phosphatidate phosphatase LPIN1 (Lpin1, Q91ZP3); 1-acyl-sn-glycerol-3-phosphate acyltransferase beta (Agpat2, Q8K3K7); Glycerol-3-phosphate dehydrogenase [NAD(+)], cytoplasmic (Gpd1, P13707)

Metabolites:
Anteisopentacosanoyl-CoA; Coenzyme A; DG(a-25:0/14:0/0:0); Dihydroxyacetone phosphate; Glycerol 3-phosphate; Hydrogen Ion; Isoeicosanoyl-CoA; LPA(a-25:0/0:0); NAD; NADH; PA(a-25:0/14:0); Phosphate; TG(a-25:0/14:0/i-20:0); Tetradecanoyl-CoA; Water

Summary:
A triglyceride (TG, triacylglycerol, TAG, or triacylglyceride) is an ester derived from glycerol and three fatty acids. Triglycerides are the main constituents of body fat in humans and other animals, as well as vegetable fat. They are also present in the blood to enable the bidirectional transference of adipose fat and blood glucose from the liver, and are a major component of human skin oils (Wikipedia). De novo biosynthesis of triglycerides is also known as the phosphatidic acid pathway, and it is mainly associated with the liver and adipose tissue. All membrane-localized enzymes are coloured dark green in the image. First, dihydroxyacetone phosphate (or glycerone phosphate) from glycolysis is used by the cytosolic enzyme glycerol-3-phosphate dehydrogenase [NAD(+)] to synthesize sn-glycerol 3-phosphate. Second, the mitochondrial outer membrane enzyme glycerol-3-phosphate acyltransferase esterifies an acyl-group to the sn-1 position of sn-glycerol 3-phosphate to form 1-acyl-sn-glycerol 3-phosphate (lysophosphatidic acid or LPA). The next three steps are localized to the endoplasmic reticulum membrane. The enzyme 1-acyl-sn-glycerol-3-phosphate acyltransferase converts LPA into phosphatidic acid (1,2-diacyl-sn-glycerol 3-phosphate) by esterifying an acyl-group to the sn-2 position of the glycerol backbone. Next, magnesium-dependent phosphatidate phosphatase catalyzes the conversion of phosphatidic acid into diacylglycerol. Last, the enzyme diacylglycerol O-acyltransferase synthesizes triacylglycerol from diacylglycerol and a fatty acyl-CoA.

References:
PMID 8944226